One subsystem of AGORA2 Streptococcus mutans ST6, a genome-scale metabolic model of Streptococcus mutans ST6, version 2.01: 12 reactions and 19 genes.

1. 3-deoxy-D-arabino-heptulosonate 7-phosphate synthetase, EC 4.1.2.15
   D-Erythrose 4-phosphate + H2O + Phosphoenolpyruvate → 2-Dehydro-3-deoxy-D-arabino-heptonate 7-phosphate + phosphate  (cytosol)

2. 3-dehydroquinate synthase, EC 4.2.3.4
   2-Dehydro-3-deoxy-D-arabino-heptonate 7-phosphate → 3-Dehydroquinate + phosphate  (cytosol)
   Genes: aroB or SMU85_RS02830

3. 3-dehydroquinate dehydratase, irreversible, EC 4.2.1.10
   3-Dehydroquinate → 3-Dehydroshikimate + H2O  (cytosol)
   Genes: SMU85_RS02840

4. shikimate dehydrogenase, EC 1.1.1.25
   3-Dehydroshikimate + H+ + NADPH ⇌ NADP+ + Shikimate  (cytosol)
   Genes: SMU85_RS02835 or I6L88_RS05330

5. shikimate kinase, EC 2.7.1.71
   ATP + Shikimate → ADP + H+ + Shikimate 5-phosphate  (cytosol)
   Genes: 857117.3.1335_1.peg

6. 3-phosphoshikimate 1-carboxyvinyltransferase, EC 2.5.1.19
   Phosphoenolpyruvate + Shikimate 5-phosphate ⇌ 5-O-(1-Carboxyvinyl)-3-phosphoshikimate + phosphate  (cytosol)
   Genes: 857117.3.1334_6.peg

7. chorismate synthase, EC 4.2.3.5
   5-O-(1-Carboxyvinyl)-3-phosphoshikimate → chorismate + phosphate  (cytosol)
   Genes: 857117.3.1331_9.peg

8. chorismate mutase, EC 5.4.99.5
   chorismate → Prephenate  (cytosol)
   Genes: 857117.3.140_10.peg or 857117.3.1706_10.peg

9. L-arogenate:2-oxoglutarate aminotransferase, EC 2.6.1.57
   L-Arogenate + Oxaloacetate ⇌ L-aspartate + Prephenate  (cytosol)
   Genes: 857117.3.1144_18.peg or 857117.3.1574_21.peg or 857117.3.1689_20.peg or 857117.3.355_21.peg or 857117.3.573_21.peg or 857117.3.873_21.peg

10. prephenate dehydratase, EC 4.2.1.51
   H+ + Prephenate → CO2 + H2O + keto-phenylpyruvate  (cytosol)
   Genes: 857117.3.1336_13.peg

11. Phenylalanine Transaminase, EC 2.6.1.1, 2.6.1.42, 2.6.1.5, 2.6.1.57, 2.6.1.58, 2.6.1.9
   2-Oxoglutarate + L-phenylalanine ⇌ L-glutamate + keto-phenylpyruvate  (cytosol)
   Genes: 857117.3.1144_18.peg or 857117.3.1574_21.peg or 857117.3.1689_20.peg or 857117.3.355_21.peg or 857117.3.573_21.peg or 857117.3.873_21.peg

12. L-Phenylalanine Carboxy-Lyase, EC 4.1.1.28, 4.1.1.53
   H+ + L-phenylalanine → CO2 + 2-phenylethanamine  (cytosol)
   Genes: SMU85_RS01790 or WP_002298525.1

Subsystem: Phenylalanine metabolism